Carotenoid biosynthesis in Saccharomyces cerevisiae
Subsystem of Saccharomyces cerevisiae-M-839.6428285154557 (SandraCastilloPriego/CarveFungi), a genome-scale metabolic model of Saccharomyces cerevisiae. It holds 6 reactions.
The model file names no subsystems; reactions are grouped by the subsystem or pathway that their identifiers have in BiGG, VMH, KEGG or MetaCyc, so a group may be only a fragment of its pathway.

- 2 ferricytochrome c + 15-cis-phytoene → 2 ferrocytochrome c + all-trans-phytofluene in the cytosol. 15-cis-phytoene:acceptor oxidoreductase (1.3.99.28|1.3.99.29|1.3.99.30|1.3.99.31), no gene assigned.
- 2 ferricytochrome c + all-trans-phytofluene → 2 ferrocytochrome c + all-trans-zeta-carotene in the cytosol. 15-cis-phytoene:acceptor oxidoreductase (1.3.99.28|1.3.99.29|1.3.99.30|1.3.99.31|1.3.5.5), no gene assigned.
- 2 ferricytochrome c + all-trans-zeta-carotene → 2 ferrocytochrome c + neurosporene in the cytosol. zeta-Carotene, hydrogen-donor:oxygen oxidoreductase (1.3.5.6|1.3.99.26|1.3.99.28|1.3.99.30|1.3.99.31), no gene assigned.
- 2 ferricytochrome c + neurosporene → lycopene + 2 ferrocytochrome c in the cytosol. Neurosporene, hydrogen-donor:oxygen oxidoreductase (1.3.5.6|1.3.99.26|1.3.99.30|1.3.99.31), no gene assigned.
- lycopene → gamma-carotene in the cytosol. carotenoid beta-end group lyase (decyclizing) (5.5.1.19), no gene assigned.
- gamma-carotene → beta-Carotene in the cytosol. carotenoid beta-end group lyase (decyclizing) (5.5.1.19), no gene assigned.